One subsystem of bin_001 (David-Lee86/min-com-choc), a genome-scale metabolic model of an organism or community that the file does not name: 4 reactions and 1 gene.

1. Creatinine amidohydrolase
   H2O + creatinine → creatine  (cytosol)
   Genes: bin_001_contig3_39873_40736_-

2. Creatine amidinohydrolase
   H2O + creatine → urea + sarcosine  (cytosol)

3. monomethylglycine dehydrogenase
   sarcosine + H2O + an oxidized electron-transfer flavoprotein + H+ → glycine + formaldehyde + a reduced electron-transfer flavoprotein  (cytosol)

4. Sarcosine:oxygen oxidoreductase (demethylating)
   dioxygen + H2O + sarcosine → glycine + formaldehyde + hydrogen peroxide  (cytosol)

Subsystem: creatinine degradation I